Pathway: Biotin metabolism - Bradyrhizobium sp. ORS 278
KEGG pathway bra00780
Organism: Bradyrhizobium sp. ORS 278 (Prokaryotes > Bacteria > Alphaproteobacteria > Bradyrhizobium)
Projected from a reference pathway through KEGG orthologs, so not all of it need apply to this organism.
Class: Metabolism > Metabolism of cofactors and vitamins

Pimeloyl-ACP biosynthesis, BioC-BioH pathway, malonyl-ACP => pimeloyl-ACP (module M00572, partly present)
1. Malonyl-[acyl-carrier protein] => Malonyl-[acp] methyl ester. Reaction R09543. No gene is listed for this step.
2. Malonyl-[acp] methyl ester => 3-Ketoglutaryl-[acp] methyl ester. Malonyl-[acp] methyl ester + Malonyl-[acyl-carrier protein] <=> 3-Ketoglutaryl-[acp] methyl ester + CO2 + Acyl-carrier protein (R10115, EC 2.3.1.179, 2.3.1.41). Catalysed by 3-oxoacyl-[acyl-carrier-protein] synthase I: fabB (BRADO0062); 3-oxoacyl-[acyl-carrier-protein] synthase II: fabF (BRADO3314), BRADO4677, fabF (BRADO4678).
3. 3-Ketoglutaryl-[acp] methyl ester => 3-Hydroxyglutaryl-[acp] methyl ester. 3-Ketoglutaryl-[acp] methyl ester + NADPH + H+ <=> 3-Hydroxyglutaryl-[acp] methyl ester + NADP+ (R10116, EC 1.1.1.100). Catalysed by 3-oxoacyl-[acyl-carrier protein] reductase: BRADO1083, BRADO1085, fabG (BRADO3311), BRADO6290, BRADO6424.
4. 3-Hydroxyglutaryl-[acp] methyl ester => Enoylglutaryl-[acp] methyl ester. 3-Hydroxyglutaryl-[acp] methyl ester <=> Enoylglutaryl-[acp] methyl ester + H2O (R10117, EC 4.2.1.59). Catalysed by 3-hydroxyacyl-[acyl-carrier-protein] dehydratase: fabZ (BRADO4130), BRADO4676.
5. Enoylglutaryl-[acp] methyl ester => Glutaryl-[acp] methyl ester. Enoylglutaryl-[acp] methyl ester + NADPH + H+ <=> Glutaryl-[acp] methyl ester + NADP+ (R10118, EC 1.3.1.10). Catalysed by enoyl-[acyl-carrier protein] reductase I: fabI (BRADO0061), fabI (BRADO2151), fabI (BRADO6363).
6. Glutaryl-[acp] methyl ester => 3-Ketopimeloyl-[acp] methyl ester. Glutaryl-[acp] methyl ester + Malonyl-[acyl-carrier protein] <=> 3-Ketopimeloyl-[acp] methyl ester + CO2 + Acyl-carrier protein (R10119, EC 2.3.1.179, 2.3.1.41). Catalysed by 3-oxoacyl-[acyl-carrier-protein] synthase I: fabB; 3-oxoacyl-[acyl-carrier-protein] synthase II: fabF, BRADO4677.
7. 3-Ketopimeloyl-[acp] methyl ester => 3-Hydroxypimeloyl-[acp] methyl ester. 3-Ketopimeloyl-[acp] methyl ester + NADPH + H+ <=> 3-Hydroxypimeloyl-[acp] methyl ester + NADP+ (R10120, EC 1.1.1.100). Catalysed by 3-oxoacyl-[acyl-carrier protein] reductase: BRADO1083, BRADO1085, fabG, BRADO6290, BRADO6424.
8. 3-Hydroxypimeloyl-[acp] methyl ester => Enoylpimeloyl-[acp] methyl ester. 3-Hydroxypimeloyl-[acp] methyl ester <=> Enoylpimeloyl-[acp] methyl ester + H2O (R10121, EC 4.2.1.59). Catalysed by 3-hydroxyacyl-[acyl-carrier-protein] dehydratase: fabZ, BRADO4676.
9. Enoylpimeloyl-[acp] methyl ester => Pimeloyl-[acyl-carrier protein] methyl ester. Enoylpimeloyl-[acp] methyl ester + NADPH + H+ <=> Pimeloyl-[acyl-carrier protein] methyl ester + NADP+ (R10122, EC 1.3.1.10). Catalysed by enoyl-[acyl-carrier protein] reductase I: fabI.
10. Pimeloyl-[acyl-carrier protein] methyl ester => Pimeloyl-[acyl-carrier protein]. Reaction R09725. No gene is listed for this step.

Further reactions
- Dethiobiotin => Biotin. Dethiobiotin + Sulfur donor + 2 S-Adenosyl-L-methionine + 2 e- + 2 H+ <=> Biotin + 2 L-Methionine + 2 5'-Deoxyadenosine (R01078, EC 2.8.1.6). Catalysed by biotin synthase: bioB (BRADO2424).
- Biotin => Biotinyl-5'-AMP. ATP + Biotin <=> Diphosphate + Biotinyl-5'-AMP (R01074, EC 6.3.4.15). Catalysed by BirA family transcriptional regulator, biotin operon repressor / biotin---[acetyl-CoA-carboxylase] ligase: BRADO4170.
- Biotinyl-5'-AMP => Holo-[carboxylase]. Biotinyl-5'-AMP + Apo-[carboxylase] <=> AMP + Holo-[carboxylase] (R05145, EC 6.3.4.15). Catalysed by BirA family transcriptional regulator, biotin operon repressor / biotin---[acetyl-CoA-carboxylase] ligase: BRADO4170.
